AGORA2 Clostridioides difficile 630: genome-scale metabolic model of Clostridioides difficile 630 (version 2.01)
AGORA2 reconstructs the metabolism of human-associated microbes: drafts from KBase/ModelSEED refined with the DEMETER pipeline (Heinken et al. 2023, PMID 36658342).

The model has 1709 reactions, 1604 metabolites and 1333 genes. Metabolites by compartment: cytosol 1418, extracellular space 186.

Subsystems (reactions, genes):
- Exchange/demand reaction: 204, 123
- Transport, extracellular: 199, 224
- Glycerophospholipid metabolism: 175, 51
- Fatty acid synthesis: 106, 9
- Cell wall biosynthesis: 62, 38
- Nucleotide interconversion: 58, 50
- Glycolysis/gluconeogenesis: 39, 78
- Xenobiotics metabolism: 36, 35
- Valine, leucine, and isoleucine metabolism: 34, 16
- Folate metabolism: 29, 33
- Arginine and proline metabolism: 28, 54
- Vitamin B12 metabolism: 28, 25
- Methionine and cysteine metabolism: 26, 31
- Pyruvate metabolism: 25, 45
- NAD metabolism: 22, 26
- Phenylalanine metabolism: 21, 25
- Citric acid cycle: 19, 17
- Peptide metabolism: 18, 7
- Glycine, serine, alanine, and threonine metabolism: 18, 33
- Butanoate metabolism: 17, 26
- Fructose and mannose metabolism: 17, 34
- Pyrimidine catabolism: 16, 23
- Pentose phosphate pathway: 16, 33
- Tyrosine metabolism: 15, 30
- Purine catabolism: 15, 26
- Histidine metabolism: 15, 19
- Reactions with no subsystem: 15, 15
- Terpenoid backbone biosynthesis: 15, 13
- Flavonoid, isoflavonoid, and polyphenol metabolism: 15, 10
- Glyoxylate and dicarboxylate metabolism: 15, 19
- Lysine metabolism: 14, 31
- Propanoate metabolism: 14, 16
- Aminosugar metabolism: 14, 21
- Ubiquinone and other terpenoid-quinone biosynthesis: 14, 3
- Starch and sucrose metabolism: 14, 30
- Alanine and aspartate metabolism: 13, 18
- Thiamine metabolism: 13, 24
- Miscellaneous: 13, 27
- CoA synthesis: 12, 15
- Pentose and glucuronate interconversions: 12, 22
- Bile acid metabolism: 12, 34
- Glutamate metabolism: 11, 14
- Fatty acid oxidation: 11, 13
- Purine synthesis: 11, 12
- Vitamin B2 metabolism: 11, 15
- Pyrimidine synthesis: 11, 18
- Tryptophan metabolism: 10, 13
- Vitamin B6 metabolism: 9, 12
- Urea cycle: 9, 13
- Drug metabolism: 9, 4
- Beta-alanine metabolism: 8, 16
- Galactose metabolism: 8, 18
- Glutathione metabolism: 7, 12
- Sulfur metabolism: 7, 17
- Plant polysaccharide degradation: 6, 12
- Sphingolipid metabolism: 6, 9
- Cholesterol metabolism: 6, 6
- Benzoate degradation: 5, 4
- O-glycan degradation: 5, 6
- Stickland reaction: 5, 0
- Nucleotide salvage pathway: 4, 7
- N-glycan degradation: 4, 6
- Biotin metabolism: 4, 8
- Heme synthesis: 4, 5
- Inositol phosphate metabolism: 4, 9
- Squalene and cholesterol synthesis: 4, 6
- Nitrogen metabolism: 4, 4
- Zeatin biosynthesis: 3, 3
- Methane metabolism: 3, 3
- Geraniol degradation: 3, 6
- Xylene degradation: 3, 2
- Cyanoamino acid metabolism: 2, 5
- Tropane, piperidine and pyridine alkaloid biosynthesis: 2, 3
- Tetrahydrobiopterin metabolism: 2, 2
- Atrazine degradation: 2, 3
- Polyketide sugar unit biosynthesis: 2, 1
- Vitamin C metabolism: 2, 1
- Bile acid synthesis: 2, 9
- Biosynthesis of siderophore group nonribosomal peptides: 2, 3
- Taurine and hypotaurine metabolism: 2, 8
- Histone phosphorylation: 2, 4
- Limonene and pinene degradation: 2, 2
- Oxalate metabolism: 2, 3
- Vitamin A metabolism: 2, 9
- Selenoamino acid metabolism: 2, 4
- ROS detoxification: 2, 7
- Others: 2, 4
- Steroid metabolism: 1, 1
- Phosphonate and phosphinate metabolism: 1, 1
- Heparan sulfate degradation: 1, 1
- C5-branched dibasic acid metabolism: 1, 3
- Caffeine metabolism: 1, 1
- Toluene degradation: 1, 1
- Nucleotide sugar metabolism: 1, 1
- Aminobenzoate degradation: 1, 1
- Nicotine degradation: 1, 1
- Alkaloid synthesis: 1, 1
- Ascorbate and aldarate metabolism: 1, 1
- tRNA Charging: 1, 1
- Lipopolysaccharide biosynthesis: 1, 2
- Chloroalkane and chloroalkene degradation: 1, 1
- Naphthalene degradation: 1, 2
- Oxidative phosphorylation: 1, 2
- Lipoate metabolism: 1, 3
- Carbon fixation in photosynthetic organisms: 1, 3
- Unassigned: 1, 3